One subsystem of AGORA2 Roseburia hominis A2 183, a genome-scale metabolic model of Roseburia hominis A2 183, version 2.01: 56 reactions and 31 genes.

- N-Acetyl-D-muramoyl-L-alanine + H2O → N-Acetyl-D-muramoate + L-alanine in the cytosol. N-acetylmuramoyl-L-alanine amidase (EC 3.5.1.28), encoded by g.26995.CDS.47.
- L-alanine + ATP + UDP-N-acetylmuramate → ADP + H+ + phosphate + UDP-N-acetylmuramoyl-L-alanine in the cytosol. UDP-N-acetylmuramoyl-L-alanine synthetase (EC 6.3.2.8), encoded by g.26995.CDS.2364.
- ATP + D-Glutamate + UDP-N-acetylmuramoyl-L-alanine → ADP + H+ + phosphate + UDP-N-acetylmuramoyl-L-alanyl-D-glutamate in the cytosol. UDP-N-acetylmuramoyl-L-alanyl-D-glutamate synthetase (EC 6.3.2.9), encoded by g.26995.CDS.1562.
- meso-2,6-Diaminoheptanedioate + ATP + UDP-N-acetylmuramoyl-L-alanyl-D-glutamate → ADP + H+ + phosphate + UDP-N-acetylmuramoyl-L-alanyl-D-gamma-glutamyl-meso-2,6-diaminopimelate in the cytosol. UDP-N-acetylmuramoyl-L-alanyl-D-glutamyl-meso-2,6-diaminopimelate synthetase (EC 6.3.2.13), encoded by g.26995.CDS.2745 or g.26995.CDS.2934.
- D-Alanyl-D-alanine + ATP + UDP-N-acetylmuramoyl-L-alanyl-D-gamma-glutamyl-meso-2,6-diaminopimelate → ADP + H+ + phosphate + UDP-N-acetylmuramoyl-L-alanyl-D-glutamyl-meso-2,6-diaminopimeloyl-D-alanyl-D-alanine in the cytosol. UDP-N-acetylmuramoyl-L-alanyl-D-glutamyl-meso-2,6-diaminopimeloyl-D-alanyl-D-alanine synthetase (EC 6.3.2.15), encoded by g.26995.CDS.836.
- Undecaprenyl phosphate + UDP-N-acetylmuramoyl-L-alanyl-D-glutamyl-meso-2,6-diaminopimeloyl-D-alanyl-D-alanine → Undecaprenyl-diphospho-N-acetylmuramoyl-L-alanyl-D-glutamyl-meso-2,6-diaminopimeloyl-D-alanyl-D-alanine + UMP in the cytosol. phospho-N-acetylmuramoyl-pentapeptide-transferase (meso-2,6-diaminopimelate) (EC 2.7.8.13), encoded by g.26995.CDS.1826.
- UDP-N-acetyl-alpha-D-glucosamine(2-) + Undecaprenyl-diphospho-N-acetylmuramoyl-L-alanyl-D-glutamyl-meso-2,6-diaminopimeloyl-D-alanyl-D-alanine → H+ + Undecaprenyl-diphospho-N-acetylmuramoyl-(N-acetylglucosamine)-L-ala-D-glu-meso-2,6-diaminopimeloyl-D-ala-D-ala + UDP in the cytosol. UDP-N-acetylglucosamine-N-acetylmuramyl-(pentapeptide)pyrophosphoryl-undecaprenol N-acetylglucosamine transferase (EC 2.4.1.227), encoded by g.26995.CDS.3125.
- ATP + Ammonium + Undecaprenyl-diphospho-N-acetylmuramoyl-(N-acetylglucosamine)-L-ala-D-glu-meso-2,6-diaminopimeloyl-D-ala-D-ala → ADP + H+ + phosphate + Undecaprenyl-diphospho-N-acetylmuramoyl-(N-acetylglucosamine)-L-alanyl-D-glutaminyl-meso-2,6-diaminopimeloyl-D-alanyl-D-alanine in the cytosol. glutamine synthetase (uaagmda) (EC 6.3.1.2), encoded by g.26995.CDS.1986.
- Peptidoglycan polymer (n-1 subunits) + H+ + Undecaprenyl-diphospho-N-acetylmuramoyl-(N-acetylglucosamine)-L-ala-D-glu-meso-2,6-diaminopimeloyl-D-ala-D-ala → Peptidoglycan polymer (n subunits) + CO2 + Undecaprenyl diphosphate in the cytosol. Peptidoglycan subunit synthesis, encoded by g.26995.CDS.2112 or g.26995.CDS.241.
- H2O + Undecaprenyl diphosphate → H+ + phosphate + Undecaprenyl phosphate in the cytosol. undecaprenyl-diphosphatase (EC 3.6.1.27), encoded by g.26995.CDS.1360 or g.26995.CDS.1935.
- UDP-N-acetyl-alpha-D-glucosamine(2-) + Undecaprenyl phosphate → UMP + Undecaprenyl diphospho N-acetyl-glucosamine in the cytosol. UDP-N-acetylglucosamine:undecaprenylphosphate N-acetylglucosamine -1-phosphate transferase (EC 2.7.8.33), no gene assigned.
- H2O + 30 UDP-N-acetyl-D-galactosamine(2-) + 30 UDPglucose ⇌ minor teichoic acid (acetylgalactosamine glucose phosphate, n=30) + 30 UDP + 30 UMP in the cytosol. Minor teichoic acid synthesis (n=30), no gene assigned.
- UDP-N-acetylmuramoyl-L-alanyl-gamma-D-glutamyl-L-lysyl-D-alanyl-D-alanine + Undecaprenyl phosphate → Undecaprenyl-diphospho-N-acetylmuramoyl-L-alanyl-gamma-D-glutamyl-L-lysyl-D-alanyl-D-alanine + UMP in the cytosol. phospho-N-acetylmuramoyl-pentapeptide-transferase (gamma-glutamate) (EC 2.7.8.13), encoded by g.26995.CDS.1826.
- Undecaprenyl-diphospho-N-acetylmuramoyl-L-alanyl-gamma-D-glutamyl-L-lysyl-D-alanyl-D-alanine + UDP-N-acetyl-alpha-D-glucosamine(2-) → H+ + Undecaprenyl-diphospho-N-acetylmuramoyl-(N-acetylglucosamine)-L-alanyl-gamma-D-glutamyl-L-lysyl-D-alanyl-D-alanine + UDP in the cytosol. UDP-N-acetylglucosamine-N-acetylmuramyl-(pentapeptide)pyrophosphoryl-undecaprenol N-acetylglucosamine transferase (EC 2.4.1.227), encoded by g.26995.CDS.3125.
- ATP + Ammonium + Undecaprenyl-diphospho-N-acetylmuramoyl-(N-acetylglucosamine)-L-alanyl-gamma-D-glutamyl-L-lysyl-D-alanyl-D-alanine → ADP + H+ + phosphate + Undecaprenyl-diphospho-N-acetylmuramoyl-(N-acetylglucosamine)-L-alanyl-D-isoglutaminyl-L-lysyl-D-alanyl-D-alanine in the cytosol. glutamine synthetase (uaaGgla) (EC 6.3.1.2), encoded by g.26995.CDS.1986.
- Peptidoglycan polymer (n-1 subunits) + Prenol-45n teichoic acid-alanine substituted ⇌ glycerol teichoic acid (n=45), linked, D-ala substituted + Undecaprenyl phosphate in the cytosol. Teichoic acid D-alanine substituted export, encoded by (g.26995.CDS.2148 or g.26995.CDS.324 or g.26995.CDS.2376) and g.26995.CDS.2798.
- Peptidoglycan polymer (n-1 subunits) + Prenol-45n teichoic acid-glucose substituted ⇌ glycerol teichoic acid (n=45), linked, glucose substituted + Undecaprenyl phosphate in the cytosol. Teichoic acid glucose substituted export, encoded by (g.26995.CDS.2148 or g.26995.CDS.324 or g.26995.CDS.2376) and g.26995.CDS.2798.
- Peptidoglycan polymer (n-1 subunits) + Prenol-45n teichoic acid ⇌ glycerol teichoic acid (n=45), linked, unsubstituted + Undecaprenyl phosphate in the cytosol. Teichoic acid unsubstituted export, encoded by (g.26995.CDS.2148 or g.26995.CDS.324 or g.26995.CDS.2376) and g.26995.CDS.2798.
- N-Acetyl-beta-D-mannosaminyl-1,4-N-acetyl-D- glucosaminyldiphosphoundecaprenol + 45 CDPglycerol ⇌ 45 CMP + 45 H+ + Prenol-45n teichoic acid in the cytosol. CDP-glycerol polyglycerophosphate glycerophosphotransferase, no gene assigned.
- 45 D-alanine + 45 ATP + Prenol-45n teichoic acid → 45 AMP + 45 H2O + 45 Diphosphate + Prenol-45n teichoic acid-alanine substituted in the cytosol. D-alanine-polyphosphoribitol ligase, no gene assigned.
- Prenol-45n teichoic acid + 45 UDPglucose ⇌ 45 H+ + Prenol-45n teichoic acid-glucose substituted + 45 UDP in the cytosol. Polyglycerol-phosphate alpha-glucosyltransferase, no gene assigned.
- Ethanolamine → Acetaldehyde + Ammonium in the cytosol. Ethanolamine ammonia-lyase (EC 4.3.1.7), encoded by g.26995.CDS.656 or g.26995.CDS.194.
- Acetyl-CoA + D-Glucosamine 1-phosphate → N-Acetyl-D-glucosamine 1-phosphate + CoA + H+ in the cytosol. glucosamine-1-phosphate N-acetyltransferase (EC 2.3.1.157), encoded by 585394.18.1729_4.peg or 585394.18.2637_5_4.peg.
- ATP + Ammonium + Undecaprenyl-diphospho-N-acetylmuramoyl-(N-acetylglucosamine)-L-alanyl-D-glutamyl-L-lysyl-D-alanyl-D-alanine → ADP + H+ + phosphate + Undecaprenyl-diphospho-N-acetylmuramoyl-(N-acetylglucosamine)-L-alanyl-D-glutaminyl-L-lysyl-D-alanyl-D-alanine in the cytosol. glutamine synthetase (uaaAgld) (EC 6.3.1.2), encoded by g.26995.CDS.1986.
- Glycerol 3-phosphate + fa6coa,Iso-C16:0 CoA Isohexadecanoyl-CoA ⇌ 1-hexadecanoyl-sn-glycerol 3-phosphate + CoA in the cytosol. Hexadecanoyl(palmitoyl)-glycerol-3-phosphate O-acyltransferase, encoded by (g.26995.CDS.1188 or g.26995.CDS.990) and g.26995.CDS.1004.
- 1,2-Diisoheptadecanoyl-sn-glycerol + UDPglucose ⇌ H+ + Monoglucosyl-1,2 diisoheptadecanoylglycerol + UDP in the cytosol. isoheptadecanoyl-UDP-glucosyltransferase (monoglucosyl), encoded by g.26995.CDS.830.
- Monoglucosyl-1,2 diisoheptadecanoylglycerol + UDPglucose ⇌ Diglucosyl-1,2 diisoheptadecanoylglycerol + H+ + UDP in the cytosol. isoheptadecanoyl-UDP-glucosyltransferase (diglucosyl), encoded by g.26995.CDS.830.
- 24 CDPglycerol + Diglucosyl-1,2 diisoheptadecanoylglycerol ⇌ 24 CMP + 24 H+ + Isoheptadecanoyllipoteichoic acid (n=24), linked, unsubstituted in the cytosol. isoheptadecanoyl-lipoteichoic acid synthesis (n=24), linked, unsubstituted (EC 2.7.8.12), no gene assigned.
- Isoheptadecanoyllipoteichoic acid (n=24), linked, unsubstituted + 24 UDPglucose ⇌ 24 H+ + Isoheptadecanoyllipoteichoic acid (n=24), linked, glucose substituted + 24 UDP in the cytosol. Isoheptadecanoyl-lipoteichoic acid synthesis n=24 linked glucose substituted, no gene assigned.
- 24 D-alanine + 24 ATP + Isoheptadecanoyllipoteichoic acid (n=24), linked, unsubstituted → 24 AMP + 24 H2O + Isoheptadecanoyllipoteichoic acid (n=24), linked, D-alanine substituted + 24 Diphosphate in the cytosol. Isoheptadecanoyl-lipoteichoic acid synthesis n=24 unlinked D-alanine substituted, no gene assigned.
- Isoheptadecanoyllipoteichoic acid (n=24), linked, unsubstituted + 24 UDP-N-acetyl-alpha-D-glucosamine(2-) ⇌ 24 H+ + Isoheptadecanoyllipoteichoic acid (n=24), linked, N-acetyl-D-glucosamine + 24 UDP in the cytosol. isoheptadecanoyl-lipoteichoic acid synthesis (n=24), linked, N-acetylglucosamine substituted (EC 2.7.8.-), no gene assigned.
- 1,2-Diisopentadecanoyl-sn-glycerol + UDPglucose ⇌ H+ + Monoglucosyl-1,2 diisopentadecanoylglycerol + UDP in the cytosol. isopentadecanoyl-UDP-glucosyltransferase (monoglucosyl), encoded by g.26995.CDS.830.
- Monoglucosyl-1,2 diisopentadecanoylglycerol + UDPglucose ⇌ Diglucosyl-1,2 diisopentadecanoylglycerol + H+ + UDP in the cytosol. isopentadecanoyl-UDP-glucosyltransferase (diglucosyl), encoded by g.26995.CDS.830.
- 1,2-Diisotetradecanoyl-sn-glycerol + UDPglucose ⇌ H+ + Monoglucosyl-1,2 diisotetradecanoylglycerol + UDP in the cytosol. isotetradecanoyl-UDP-glucosyltransferase (monoglucosyl), encoded by g.26995.CDS.830.
- Monoglucosyl-1,2 diisotetradecanoylglycerol + UDPglucose ⇌ Diglucosyl-1,2 diisotetradecanoylglycerol + H+ + UDP in the cytosol. isotetradecanoyl-UDP-glucosyltransferase (diglucosyl), encoded by g.26995.CDS.830.
- 1,2-Diisohexadecanoyl-sn-glycerol + UDPglucose ⇌ H+ + Monoglucosyl-1,2 diisohexadecanoylglycerol + UDP in the cytosol. isohexadecanoyl-UDP-glucosyltransferase (monoglucosyl), encoded by g.26995.CDS.830.
- Monoglucosyl-1,2 diisohexadecanoylglycerol + UDPglucose ⇌ Diglucosyl-1,2 diisohexadecanoylglycerol + H+ + UDP in the cytosol. isohexadecanoyl-UDP-glucosyltransferase (diglucosyl), encoded by g.26995.CDS.830.
- 1,2-Diacyl-sn-glycerol (ditetradecanoyl, n-C14:0) + UDPglucose ⇌ H+ + Monoglucosyl-1,2 dimyristoylglycerol + UDP in the cytosol. Myristoyl-UDP-glucosyltransferase monoglucosyl, encoded by g.26995.CDS.830.
- Monoglucosyl-1,2 dimyristoylglycerol + UDPglucose ⇌ Diglucosyl-1,2 dimyristoylglycerol + H+ + UDP in the cytosol. Myristoyl-UDP-glucosyltransferase diglucosyl, encoded by g.26995.CDS.830.
- D-Glucosamine 1-phosphate ⇌ D-Glucosamine 6-phosphate in the cytosol. phosphoglucosamine mutase (EC 5.4.2.10), encoded by 585394.18.2313_3.peg or 585394.18.2498_3.peg or 585394.18.468_3.peg.
- 1,2-Diacyl-sn-glycerol (dihexadecanoyl, n-C16:0) + UDPglucose ⇌ H+ + Monoglucosyl-1,2 dipalmitoylglycerol + UDP in the cytosol. Palmitoyl-UDP-glucosyltransferase monoglucosyl, encoded by g.26995.CDS.830.
- Monoglucosyl-1,2 dipalmitoylglycerol + UDPglucose ⇌ Diglucosyl-1,2 dipalmitoylglycerol + H+ + UDP in the cytosol. Palmitoyl-UDP-glucosyltransferase diglucosyl, encoded by g.26995.CDS.830.
- Glycerol 3-phosphate + Stearoyl-CoA (n-C18:0CoA) → 1-octadecanoyl-sn-glycerol 3-phosphate + CoA in the cytosol. Stearoyl-glycerol-3-phosphate O-acyltransferase, encoded by (g.26995.CDS.1188 or g.26995.CDS.990) and g.26995.CDS.1004.
- 1,2-Diacyl-sn-glycerol (dioctadecanoyl, n-C18:0) + UDPglucose → H+ + Monoglucosyl-1,2 distearoylglycerol + UDP in the cytosol. Stearoyl-UDP-glucosyltransferase monoglucosyl, encoded by g.26995.CDS.830.
- Monoglucosyl-1,2 distearoylglycerol + UDPglucose → Diglucosyl-1,2 distearoylglycerol + H+ + UDP in the cytosol. Stearoyl-UDP-glucosyltransferase diglucosyl, encoded by g.26995.CDS.830.
- 24 CDPglycerol + Diglucosyl-1,2 distearoylglycerol ⇌ 24 CMP + 24 H+ + Stearoyllipoteichoic acid (n=24), linked, unsubstituted in the cytosol. stearoyl-lipoteichoic acid synthesis (n=24), linked, unsubstituted (EC 2.7.8.12), no gene assigned.
- Stearoyllipoteichoic acid (n=24), linked, unsubstituted + 24 UDPglucose ⇌ 24 H+ + Stearoyllipoteichoic acid (n=24), linked, glucose substituted + 24 UDP in the cytosol. Stearoyl-lipoteichoic acsd synthesis n=24 linked glucose substituted, no gene assigned.
- 24 D-alanine + 24 ATP + Stearoyllipoteichoic acid (n=24), linked, unsubstituted → 24 AMP + 24 H2O + 24 Diphosphate + Stearoyllipoteichoic acid (n=24), linked, D-alanine substituted in the cytosol. Stearoyl-lipoteichoic acid synthesis n=24 unlinked D-alanine substituted, no gene assigned.
- Stearoyllipoteichoic acid (n=24), linked, unsubstituted + 24 UDP-N-acetyl-alpha-D-glucosamine(2-) ⇌ 24 H+ + Stearoyllipoteichoic acid (n=24), linked, N-acetyl-D-glucosamine + 24 UDP in the cytosol. stearoyl-lipoteichoic acid synthesis (n=24), linked, N-acetylglucosamine substituted (EC 2.7.8.-), no gene assigned.
- Glycerol 3-phosphate + Tetradecanoyl-CoA (n-C14:0CoA) ⇌ 1-tetradecanoyl-sn-glycerol 3-phosphate + CoA in the cytosol. Tetradecanoyl-CoA(myristoyl)-glycerol-3-phosphate O-acyltransferase, encoded by (g.26995.CDS.1188 or g.26995.CDS.990) and g.26995.CDS.1004.
- dTDP-4-dehydro-6-deoxy-alpha-D-glucose(2-) → dTDP-4-dehydro-6-deoxy-L-mannose(2-) in the cytosol. DTDP-4-Dehydrorhamnose 3, 5-Epimerase (EC 5.1.3.13), encoded by g.26995.CDS.2901 or g.26995.CDS.2785.
- 24 CDPglycerol + Diglucosyl-1,2 dianteisoheptadecanoylglycerol ⇌ Anteisoheptadecanoyllipoteichoic acid (n=24), linked, unsubstituted + 24 CMP + 24 H+ in the cytosol. anteisoheptadecanoyl-lipoteichoic acid synthesis (n=24), linked, unsubstituted (EC 2.7.8.12), no gene assigned.
- Anteisoheptadecanoyllipoteichoic acid (n=24), linked, unsubstituted + 24 UDPglucose ⇌ Anteisoheptadecanoyllipoteichoic acid (n=24), linked, glucose substituted + 24 H+ + 24 UDP in the cytosol. Anteisoheptadecanoyl-lipoteichoic acid synthesis n=24 linked glucose substituted, no gene assigned.
- Anteisoheptadecanoyllipoteichoic acid (n=24), linked, unsubstituted + 24 D-alanine + 24 ATP → Anteisoheptadecanoyllipoteichoic acid (n=24), linked, D-alanine substituted + 24 AMP + 24 H2O + 24 Diphosphate in the cytosol. Anteisoheptadecanoyl-lipoteichoic acid synthesis n=24 unlinked D-alanine substituted, no gene assigned.
- Anteisoheptadecanoyllipoteichoic acid (n=24), linked, unsubstituted + 24 UDP-N-acetyl-alpha-D-glucosamine(2-) ⇌ Anteisoheptadecanoyllipoteichoic acid (n=24), linked, N-acetyl-D-glucosamine + 24 H+ + 24 UDP in the cytosol. anteisoheptadecanoyl-lipoteichoic acid synthesis (n=24), linked, N-acetylglucosamine substituted (EC 2.7.8.-), no gene assigned.
- H+ + NADPH + UDP-N-acetyl-3-O-(1-carboxyvinyl)-D-glucosamine → NADP+ + UDP-N-acetylmuramate in the cytosol. UDP-N-acetylenolpyruvoylglucosamine reductase (EC 1.1.1.158), encoded by g.26995.CDS.578.

Subsystem: Cell wall biosynthesis